Cardiolipin Biosynthesis CL(13:0/i-16:0/a-17:0/23:0) (SMP0272522)

Organism: Mus musculus
Category: Metabolite Pathway / Metabolic

Summary:
Cardiolipin (CL) is an important component of the inner mitochondrial membrane where it constitutes about 20% of the total lipid composition. It is essential for the optimal function of numerous enzymes that are involved in mitochondrial energy metabolism (Wikipedia). Cardiolipin biosynthesis occurs mainly in the mitochondria, but there also exists an alternative synthesis route for CDP-diacylglycerol that takes place in the endoplasmic reticulum. This second route may supplement this pathway. All membrane-localized enzymes are coloured dark green in the image. First, dihydroxyacetone phosphate (or glycerone phosphate) from glycolysis is used by the cytosolic enzyme glycerol-3-phosphate dehydrogenase [NAD(+)] to synthesize sn-glycerol 3-phosphate. Second, the mitochondrial outer membrane enzyme glycerol-3-phosphate acyltransferase esterifies an acyl-group to the sn-1 position of sn-glycerol 3-phosphate to form 1-acyl-sn-glycerol 3-phosphate (lysophosphatidic acid or LPA). Third, the enzyme 1-acyl-sn-glycerol-3-phosphate acyltransferase converts LPA into phosphatidic acid (PA or 1,2-diacyl-sn-glycerol 3-phosphate) by esterifying an acyl-group to the sn-2 position of the glycerol backbone. PA is then transferred to the inner mitochondrial membrane to continue cardiolipin synthesis. Fourth, magnesium-dependent phosphatidate cytidylyltransferase catalyzes the conversion of PA into CDP-diacylglycerol. Fifth, CDP-diacylglycerol--glycerol-3-phosphate 3-phosphatidyltransferase synthesizes phosphatidylglycerophosphate (PGP). Sixth, phosphatidylglycerophosphatase and protein-tyrosine phosphatase dephosphorylates PGP to form phosphatidylglycerol (PG). Last, cardiolipin synthase catalyzes the synthesis of cardiolipin by transferring a phosphatidyl group from a second CDP-diacylglycerol to PG. It requires a divalent metal cation cofactor.

References:
PMID 3027100, PMID 3755721, PMID 3015943, PMID 1721057, PMID 16682971, PMID 16141072